lgmncmodiMM904_NADcorrected_1127_MTHFDi (tlawrence3/Tasmanian-Devil), a genome-scale metabolic model of Saccharomyces cerevisiae S288C: subsystems with one or two reactions
The model file names no subsystems; reactions are grouped by the subsystem or pathway that their identifiers have in BiGG, VMH, KEGG or MetaCyc, so a group may be only a fragment of its pathway.

Starch and sucrose metabolism
1. Endo 1 3 beta glucan glucohydrase
   1 3 beta D Glucan => D_Glucose  (cytosol)
   Genes: BGL2
2. Alpha glucosidase, EC 3.2.1.20
   Maltose => 2 D_Glucose  (cytosol)
   Genes: MAL32 or MAL12 or IMA4 or IMA1 or IMA3 or IMA5

Propanoate metabolism
1. 2 HydroxybutyrateNAD oxidoreductase, EC 1.1.1.27
   2_Hydroxybutyrate <=> 2_Oxobutanoate  (cytosol)

Transport of unknown mechanism
1. 4 Aminobenzoate mitochondrial transport via diffusion
   4_Aminobenzoate [cytosol] <=> 4_Aminobenzoate [extracellular space]

Lysine metabolism
1. 2 aminoadipate transaminase, EC 2.6.1.39
   2_Oxoadipate + L_Glutamate <=> L 2 Aminoadipate + 2_Oxoglutarate  (cytosol)

Aminosugars metabolism
1. N acetylglucosamine 6 phosphate synthase, EC 2.3.1.4
   Acetyl_CoA + D Glucosamine 6 phosphate <=> N Acetyl D glucosamine 6 phosphate + Coenzyme_A  (cytosol)
   Genes: GNA1
2. Phosphoacetylglucosamine mutase, EC 5.4.2.3
   N Acetyl D glucosamine 6 phosphate <=> N Acetyl D glucosamine 1 phosphate  (cytosol)
   Genes: PCM1

Pantothenate and CoA biosynthesis
1. Acyl carrier protein synthase  mitochondrial, EC 3, 3.6.1.-
   Coenzyme_A => Pantetheine 4 phosphate + Adenosine 3 5 bisphosphate  (mitochondrion)
   Genes: PPT2

Urea cycle/amino group metabolism
1. N acetyl g glutamyl phosphate reductase  irreversible  mitochondrial, EC 1.2.1.38
   N Acetyl L glutamyl 5 phosphate => N Acetyl L glutamate 5 semialdehyde  (mitochondrion)
   Genes: ARG56
2. Arginase, EC 3.5.3.1
   L_Arginine => Ornithine + Urea  (cytosol)
   Genes: CAR1

IMP Biosynthesis
1. Phosphoribosylaminoimidazole carboxylase, EC 4.1.1.21
   5 amino 1 5 phospho D ribosyl imidazole + CO2 <=> 5 amino 1 5 phospho D ribosyl imidazole 4 carboxylate  (cytosol)
   Genes: ADE2

Nitrogen metabolism
1. Urea carboxylase, EC 6.3.4.6
   Bicarbonate + Urea <=> Allophanate  (cytosol)
   Genes: DUR12
2. Allophanate hydrolase, EC 3.5.1.54
   Allophanate => 2 CO2  (cytosol)
   Genes: DUR12

Asparagine metabolism
1. L asparaginase  extracellular, EC 3.5.1.1, 3.5.1.38, 3.5.5.4
   L_Asparagine => L_Aspartate  (extracellular space)
   Genes: ASP3-4 or ASP3-3 or ASP3-2 or ASP3-1

Glycine, serine, alanine, and threonine metabolism
1. ASPKi
   L_Aspartate => 4 Phospho L aspartate  (cytosol)
   Genes: HOM3
2. THRAi
   L_Threonine => Acetaldehyde + Glycine  (cytosol)
   Genes: GLY1

Butanoate metabolism
1. R R  butanediol dehydrogenase, EC 1.1.1.4
   R R 2 3 Butanediol <=> R Acetoin  (cytosol)
   Genes: BDH1
2. HCO3 equilibration reaction, EC 4.2.1.1
   CO2 <=> Bicarbonate  (cytosol)

Steroid biosynthesis
1. C s24 sterol reductase  endoplamic reticular, EC 1.3.1.71
   Ergosta 5 7 22 24 28 tetraen 3beta ol => Ergosterol  (endoplasmic reticulum)
   Genes: ERG4

Carnitine shuttle
1. Carnitine O acetyltransferase, EC 2.3.1.7
   Acetyl_CoA + L_Carnitine <=> O_Acetylcarnitine + Coenzyme_A  (cytosol)
   Genes: YAT1 or YAT2

Glycoprotein Metabolism
1. Dolichyl phosphate D mannosyltransferase
   Dolichol_phosphate [cytosol] + GDP D mannose [cytosol] => Dolichyl phosphate D mannose [endoplasmic reticulum] + GMP [cytosol]
   Genes: DPM1
2. Dolichyl phosphate mannose  protein mannosyltransferase  endoplasmic reticular
   Dolichyl phosphate D mannose => Dolichol_phosphate + Mannan  (endoplasmic reticulum)
   Genes: (PMT1 and PMT2) or PMT3 or PMT4 or PMT5 or PMT6

Fatty Acid Degradation
1. Fatty acid  CoA ligase  tetradecanoate
   Coenzyme_A + tetradecanoate n C140 <=> Tetradecanoyl CoA n C140CoA  (cytosol)
   Genes: FAA1 or FAA3 or FAA4

Methane metabolism
1. Formate dehydrogenase, EC 1.2.1.2
   Formate => CO2  (cytosol)
   Genes: FDH1 or FDH2 or YPL276W

Proline Metabolism
1. L glutamate 5 semialdehyde dehydratase  reversible  mitochondrial
   L Glutamate 5 semialdehyde <=> 1 Pyrroline 5 carboxylate  (mitochondrion)
2. D1 pyrroline 5 carboxylate dehydrogenase  mitochondrial, EC 1.5.1.12
   L Glutamate 5 semialdehyde => L_Glutamate  (mitochondrion)
   Genes: PUT2

Purine synthesis
1. GARFTi
   10_Formyltetrahydrofolate + N1 5 Phospho D ribosyl glycinamide => N2 Formyl N1 5 phospho D ribosyl glycinamide + 5 6 7 8 Tetrahydrofolate  (cytosol)
   Genes: ADE8
2. PRASCS
   5 amino 1 5 phospho D ribosyl imidazole 4 carboxylate + L_Aspartate <=> S 2 5 Amino 1 5 phospho D ribosyl imidazole 4 carboxamidosuccinate  (cytosol)
   Genes: ADE1

Cell Envelope Biosynthesis
1. Glutamine-fructose-6-phosphate transaminase, EC 2.6.1.16
   D Fructose 6 phosphate + L_Glutamine => D Glucosamine 6 phosphate + L_Glutamate  (cytosol)
   Genes: YMR085W or GFA1 or YMR084W
2. Myo-inositol 1-phosphatase, EC 3.1.3.25
   1D myo Inositol 1 phosphate => myo_Inositol  (cytosol)
   Genes: INM1

Terpenoid backbone biosynthesis
1. Geranylgeranyltranstransferase, EC 2.5.1.81
   Geranylgeranyl_diphosphate + Isopentenyl_diphosphate => all trans Pentaprenyl diphosphate  (cytosol)

GlycolysisGluconeogenesis
1. Glucokinase, EC 2.7.1.2
   D_Glucose => beta D glucose 6 phosphate  (cytosol)
   Genes: GLK1

Purine metabolism
1. Ribosylpyrimidine nucleosidase, EC 3.2.2.1, 3.2.2.8
   Guanosine => Guanine + D_Ribose  (cytosol)
   Genes: URH1
2. Nucleoside diphosphate kinase  ATPIDP, EC 2.7.4.6
   IDP <=> ITP  (cytosol)
   Genes: YNK1

Glutathione metabolism
1. GTHP
   2 Reduced_glutathione <=> Oxidized_glutathione  (cytosol)
   Genes: GRX2 or GRX1 or GPX2 or HYR1 or GPX1

--
1. HCO3 equilibrium reaction  nuclear, EC 4.2.1.1
   CO2 <=> Bicarbonate  (nucleus)

Sphingolipid metabolism
1. Inositol phosphorylceramide  ceramide 2  26C  phospholipase C
   Inositol phosphorylceramide ceramide 2 26C yeast specific => Ceramide 2 Phytosphingosinen C260 + 1D myo Inositol 1 phosphate  (cytosol)
   Genes: ISC1
2. Inositol phosphoryceramide synthase  ceramide 2  26C   yeast specific
   Ceramide 2 Phytosphingosinen C260 + phosphatidyl 1D myo inositol yeast specific => 1 2 Diacylglycerol yeast specific + Inositol phosphorylceramide ceramide 2 26C yeast specific  (cytosol)
   Genes: AUR1

NAD Biosynthesis
1. NAD kinase  mitochondrial, EC 2.7.1.23
   NAD+ => NADP+  (mitochondrion)
   Genes: YEF1 or UTR1 or POS5
2. NADP phosphatase, EC 3.1.3.-, 3.1.3.1, 3.1.3.2
   NADP+ => NAD+  (mitochondrion)

Nicotinate and nicotinamide metabolism
1. NAPRTase (rev), EC 2.4.2.11
   Nicotinate + 5 Phospho alpha D ribose 1 diphosphate => Nicotinate D ribonucleotide  (cytosol)
   Genes: NPT1

TCA cycle
1. Pyruvate carboxylase, EC 6.4.1.1
   Bicarbonate + Pyruvate => Oxaloacetate  (cytosol)
   Genes: PYC1 or PYC2

Inositol phosphate metabolism
1. 5 diphosphoinositol 1 2 3 4 6 pentakisphosphate diphosphohydrolase, EC 3.6.1.52
   5 Diphosphoinositol pentakisphosphate => myo Inositol hexakisphosphate  (cytosol)
   Genes: DDP1
2. Diphosphoinositol 1 3 4 6 tetrakisphosphate diphosphohydrolase
   Diphosphoinositol_tetrakisphosphate => 1D myo Inositol 1 3 4 5 6 pentakisphosphate  (cytosol)
   Genes: DDP1

Aromatic Compounds Degradation, Phenylacetyl CoA Catabolom
1. Phenylpyruvate decarboxylase, EC 4.1.1.-, 4.1.1.43
   Phenylpyruvate => CO2 + Phenylacetaldehyde  (cytosol)
   Genes: PDC1 or PDC5 or PDC6 or ARO10

D-Alanine metabolism
1. Pyruvate peroxisomal transport via proton symport
   Pyruvate [cytosol] <=> Pyruvate [peroxisome]

Methionine and cysteine metabolism
1. SERATi
   Acetyl_CoA + L_Serine => O Acetyl L serine + Coenzyme_A  (cytosol)

Cofactor and Prosthetic Group Metabolism
1. Hydrogen peroxide reductase (thioredoxin), EC 1.11.1.15, 1.11.1.16
   Reduced_thioredoxin => Oxidized_thioredoxin  (cytosol)
   Genes: (TRX1 and TSA2) or (TRX2 and TSA2)

Tyrosine metabolism
1. Tyrosine transaminase  irreversible  mitochondrial, EC 2.6.1.1, 2.6.1.5, 2.6.1.57
   3 4 Hydroxyphenyl pyruvate + L_Glutamate => 2_Oxoglutarate + L_Tyrosine  (mitochondrion)
   Genes: AAT1